Exchange/demand reactions in Homo sapiens (part 8 of 8)
Subsystem of ecModel (SysBioChalmers/EnzymeConstrained_humanModels), a genome-scale metabolic model of Homo sapiens. It holds 1879 reactions and 6 genes.

reaction | equation | compartment | EC | gene rule | PMID
EX_tyrphetyr[e]_REV: Exchange of TyrPhetyr (reversible) | Tyrosyl-Phenylalanyl-Tyrosine [boundary] => Tyrosyl-Phenylalanyl-Tyrosine [extracellular] | several | - | - | -
EX_tyrthr[e]: Exchange of TyrThr | Tyrosyl-Threonine [extracellular] => Tyrosyl-Threonine [boundary] | several | - | - | -
EX_tyrthr[e]_REV: Exchange of TyrThr (reversible) | Tyrosyl-Threonine [boundary] => Tyrosyl-Threonine [extracellular] | several | - | - | -
EX_tyrtrpphe[e]: Exchange of TyrTrpPhe | Tyrosyl-Tryptophanyl-Phenylalanine [extracellular] => Tyrosyl-Tryptophanyl-Phenylalanine [boundary] | several | - | - | -
EX_tyrtrpphe[e]_REV: Exchange of TyrTrpPhe (reversible) | Tyrosyl-Tryptophanyl-Phenylalanine [boundary] => Tyrosyl-Tryptophanyl-Phenylalanine [extracellular] | several | - | - | -
EX_tyrtyr[e]: Exchange of Tyrtyr | Tyrosyl-Tyrosine [extracellular] => Tyrosyl-Tyrosine [boundary] | several | - | - | -
EX_tyrtyr[e]_REV: Exchange of Tyrtyr (reversible) | Tyrosyl-Tyrosine [boundary] => Tyrosyl-Tyrosine [extracellular] | several | - | - | -
EX_tyrvalmet[e]: Exchange of TyrValMet | Tyrosyl-Valyl-Methionine [extracellular] => Tyrosyl-Valyl-Methionine [boundary] | several | - | - | -
EX_tyrvalmet[e]_REV: Exchange of TyrValMet (reversible) | Tyrosyl-Valyl-Methionine [boundary] => Tyrosyl-Valyl-Methionine [extracellular] | several | - | - | -
EX_valarggly[e]: Exchange of ValArgGly | Valyl-Arginyl-Glycine [extracellular] => Valyl-Arginyl-Glycine [boundary] | several | - | - | -
EX_valarggly[e]_REV: Exchange of ValArgGly (reversible) | Valyl-Arginyl-Glycine [boundary] => Valyl-Arginyl-Glycine [extracellular] | several | - | - | -
EX_valhisasn[e]: Exchange of ValHisAsn | Valyl-Histidyl-Asparagine [extracellular] => Valyl-Histidyl-Asparagine [boundary] | several | - | - | -
EX_valhisasn[e]_REV: Exchange of ValHisAsn (reversible) | Valyl-Histidyl-Asparagine [boundary] => Valyl-Histidyl-Asparagine [extracellular] | several | - | - | -
EX_valleuphe[e]: Exchange of ValLeuPhe | Valyl-Leucyl-Phenylalanine [extracellular] => Valyl-Leucyl-Phenylalanine [boundary] | several | - | - | -
EX_valleuphe[e]_REV: Exchange of ValLeuPhe (reversible) | Valyl-Leucyl-Phenylalanine [boundary] => Valyl-Leucyl-Phenylalanine [extracellular] | several | - | - | -
EX_vallystyr[e]: Exchange of ValLystyr | Valyl-Lysyl-Tyrosine [extracellular] => Valyl-Lysyl-Tyrosine [boundary] | several | - | - | -
EX_vallystyr[e]_REV: Exchange of ValLystyr (reversible) | Valyl-Lysyl-Tyrosine [boundary] => Valyl-Lysyl-Tyrosine [extracellular] | several | - | - | -
EX_valphearg[e]: Exchange of ValPheArg | Valyl-Phenylalanyl-Arginine [extracellular] => Valyl-Phenylalanyl-Arginine [boundary] | several | - | - | -
EX_valphearg[e]_REV: Exchange of ValPheArg (reversible) | Valyl-Phenylalanyl-Arginine [boundary] => Valyl-Phenylalanyl-Arginine [extracellular] | several | - | - | -
EX_valprotrp[e]: Exchange of ValProTrp | Valyl-Prolyl-Tryptophan [extracellular] => Valyl-Prolyl-Tryptophan [boundary] | several | - | - | -
EX_valprotrp[e]_REV: Exchange of ValProTrp (reversible) | Valyl-Prolyl-Tryptophan [boundary] => Valyl-Prolyl-Tryptophan [extracellular] | several | - | - | -
EX_valserarg[e]: Exchange of ValSerArg | Valyl-Seryl-Arginine [extracellular] => Valyl-Seryl-Arginine [boundary] | several | - | - | -
EX_valserarg[e]_REV: Exchange of ValSerArg (reversible) | Valyl-Seryl-Arginine [boundary] => Valyl-Seryl-Arginine [extracellular] | several | - | - | -
EX_valtrpphe[e]: Exchange of ValTrpPhe | Valyl-Tryptophanyl-Phenylalanine [extracellular] => Valyl-Tryptophanyl-Phenylalanine [boundary] | several | - | - | -
EX_valtrpphe[e]_REV: Exchange of ValTrpPhe (reversible) | Valyl-Tryptophanyl-Phenylalanine [boundary] => Valyl-Tryptophanyl-Phenylalanine [extracellular] | several | - | - | -
EX_valtrpval[e]: Exchange of ValTrpVal | Valyl-Tryptophanyl-Valine [extracellular] => Valyl-Tryptophanyl-Valine [boundary] | several | - | - | -
EX_valtrpval[e]_REV: Exchange of ValTrpVal (reversible) | Valyl-Tryptophanyl-Valine [boundary] => Valyl-Tryptophanyl-Valine [extracellular] | several | - | - | -
EX_valval[e]: Exchange of ValVal | Valyl-Valine [extracellular] => Valyl-Valine [boundary] | several | - | - | -
EX_valval[e]_REV: Exchange of ValVal (reversible) | Valyl-Valine [boundary] => Valyl-Valine [extracellular] | several | - | - | -
EX_trpglyasp[e]: Exchange of TrpGlyAsp | Tryptophanyl-Glycyl-Aspartate [extracellular] => Tryptophanyl-Glycyl-Aspartate [boundary] | several | - | - | -
EX_trpglyasp[e]_REV: Exchange of TrpGlyAsp (reversible) | Tryptophanyl-Glycyl-Aspartate [boundary] => Tryptophanyl-Glycyl-Aspartate [extracellular] | several | - | - | -
EX_sphmyln_hs[e]: Exchange of Sphingomyelin | SM pool [extracellular] => SM pool [boundary] | several | - | - | -
EX_sphmyln_hs[e]_REV: Exchange of Sphingomyelin (reversible) | SM pool [boundary] => SM pool [extracellular] | several | - | - | -
EX_acgal[e]: Exchange of N-Acetylgalactosamine | N-acetylgalactosamine [extracellular] => N-acetylgalactosamine [boundary] | several | - | - | -
EX_acgal[e]_REV: Exchange of N-Acetylgalactosamine  (reversible) | N-acetylgalactosamine [boundary] => N-acetylgalactosamine [extracellular] | several | - | - | -
EX_acnam[e]: Exchange of N-Acetylneuraminate | N-acetylneuraminate [extracellular] => N-acetylneuraminate [boundary] | several | - | - | -
EX_acnam[e]_REV: Exchange of N-Acetylneuraminate  (reversible) | N-acetylneuraminate [boundary] => N-acetylneuraminate [extracellular] | several | - | - | -
EX_pa_hs[e]: Exchange of Phosphatidate | phosphatidate-LD-TAG pool [extracellular] => phosphatidate-LD-TAG pool [boundary] | several | - | - | -
EX_pa_hs[e]_REV: Exchange of Phosphatidate (reversible) | phosphatidate-LD-TAG pool [boundary] => phosphatidate-LD-TAG pool [extracellular] | several | - | - | -
EX_2obut[e]: Exchange of 2-Oxobutanoate | 2-oxobutyrate [extracellular] => 2-oxobutyrate [boundary] | several | - | - | -
EX_2obut[e]_REV: Exchange of 2-Oxobutanoate (reversible) | 2-oxobutyrate [boundary] => 2-oxobutyrate [extracellular] | several | - | - | -
EX_glcr[e]: Exchange of Glcr | D-glucarate [extracellular] => D-glucarate [boundary] | several | - | - | -
EX_glcr[e]_REV: Exchange of Glcr (reversible) | D-glucarate [boundary] => D-glucarate [extracellular] | several | - | - | -
EX_ptrc[e]: Exchange of 1, 4-Butanediammonium | putrescine [extracellular] => putrescine [boundary] | several | - | - | -
EX_ptrc[e]_REV: Exchange of 1, 4-Butanediammonium (reversible) | putrescine [boundary] => putrescine [extracellular] | several | - | - | -
EX_spmd[e]: Exchange of Spermidine | spermidine [extracellular] => spermidine [boundary] | several | - | - | -
EX_spmd[e]_REV: Exchange of Spermidine (reversible) | spermidine [boundary] => spermidine [extracellular] | several | - | - | -
EX_phpyr[e]: Exchange of Phenylpyruvate | phenylpyruvate [extracellular] => phenylpyruvate [boundary] | several | - | - | -
EX_phpyr[e]_REV: Exchange of Phenylpyruvate (reversible) | phenylpyruvate [boundary] => phenylpyruvate [extracellular] | several | - | - | -
EX_2hyoxplac[e]: 2-Hydroxyphenylacetate | 2-hydroxyphenylacetate [extracellular] => 2-hydroxyphenylacetate [boundary] | several | - | - | -
EX_2hyoxplac[e]_REV: 2-Hydroxyphenylacetate (reversible) | 2-hydroxyphenylacetate [boundary] => 2-hydroxyphenylacetate [extracellular] | several | - | - | -
EX_sucsal[e]: Exchange of Succinic Semialdehyde | succinate semialdehyde [extracellular] => succinate semialdehyde [boundary] | several | - | - | -
EX_sucsal[e]_REV: Exchange of Succinic Semialdehyde (reversible) | succinate semialdehyde [boundary] => succinate semialdehyde [extracellular] | several | - | - | -
EX_CE7090[e]: Exchange of 18R-Hydroxy-5Z,8Z,11Z,14Z,16E-Eicosapentaenoic Acid | (18R)-HEPE [extracellular] => (18R)-HEPE [boundary] | several | - | - | -
EX_CE7090[e]_REV: Exchange of 18R-Hydroxy-5Z,8Z,11Z,14Z,16E-Eicosapentaenoic Acid (reversible) | (18R)-HEPE [boundary] => (18R)-HEPE [extracellular] | several | - | - | -
EX_CE7085[e]: Exchange of (+-)-5-Hydroxy-6E,8Z,11Z,14Z,17Z-Eicosapentaenoic Acid | 5(S)-HEPE [extracellular] => 5(S)-HEPE [boundary] | several | - | - | -
EX_CE7085[e]_REV: Exchange of (+-)-5-Hydroxy-6E,8Z,11Z,14Z,17Z-Eicosapentaenoic Acid (reversible) | 5(S)-HEPE [boundary] => 5(S)-HEPE [extracellular] | several | - | - | -
EX_CE7096[e]: Exchange of 5,15-Dihydroxyeicosatetraenoic Acid | 5,15-DiHETE [extracellular] => 5,15-DiHETE [boundary] | several | - | - | -
EX_CE7096[e]_REV: Exchange of 5,15-Dihydroxyeicosatetraenoic Acid (reversible) | 5,15-DiHETE [boundary] => 5,15-DiHETE [extracellular] | several | - | - | -
EX_CE4877[e]: Exchange of 15-Deoxy-Prostaglandin J2 | 15-deoxy-prostaglandin J2 [extracellular] => 15-deoxy-prostaglandin J2 [boundary] | several | - | - | -
EX_CE4877[e]_REV: Exchange of 15-Deoxy-Prostaglandin J2 (reversible) | 15-deoxy-prostaglandin J2 [boundary] => 15-deoxy-prostaglandin J2 [extracellular] | several | - | - | -
EX_CE1447[e]: Exchange of 11-Dehydrothromboxane B2 | 11-dehydro-thromboxane B2 [extracellular] => 11-dehydro-thromboxane B2 [boundary] | several | - | - | -
EX_CE1447[e]_REV: Exchange of 11-Dehydrothromboxane B2 (reversible) | 11-dehydro-thromboxane B2 [boundary] => 11-dehydro-thromboxane B2 [extracellular] | several | - | - | -
EX_trypta[e]: Exchange of Tryptamine | tryptamine [extracellular] => tryptamine [boundary] | several | - | - | -
EX_trypta[e]_REV: Exchange of Tryptamine (reversible) | tryptamine [boundary] => tryptamine [extracellular] | several | - | - | -
EX_CE4890[e]: Exchange of N-Methylsalsolinol | N-methylsalsolinol [extracellular] => N-methylsalsolinol [boundary] | several | - | - | -
EX_CE4890[e]_REV: Exchange of N-Methylsalsolinol (reversible) | N-methylsalsolinol [boundary] => N-methylsalsolinol [extracellular] | several | - | - | -
EX_sphings[e]: Exchange of Sphingosine | sphingosine [extracellular] => sphingosine [boundary] | several | - | - | -
EX_sphings[e]_REV: Exchange of Sphingosine (reversible) | sphingosine [boundary] => sphingosine [extracellular] | several | - | - | -
EX_hdd2crn[e]: Exchange of Trans-Hexadec-2-Enoyl Carnitine | hexadecenoylcarnitine(9) [extracellular] => hexadecenoylcarnitine(9) [boundary] | several | - | - | -
EX_hdd2crn[e]_REV: Exchange of Trans-Hexadec-2-Enoyl Carnitine (reversible) | hexadecenoylcarnitine(9) [boundary] => hexadecenoylcarnitine(9) [extracellular] | several | - | - | -
EX_CE1918[e]: Exchange of 5-Hydroxytryptophol | 5-hydroxytryptophol [extracellular] => 5-hydroxytryptophol [boundary] | several | - | - | -
EX_CE1918[e]_REV: Exchange of 5-Hydroxytryptophol (reversible) | 5-hydroxytryptophol [boundary] => 5-hydroxytryptophol [extracellular] | several | - | - | -
EX_mlthf[e]: Exchange of 5,10-Methylenetetrahydrofolate | 5,10-methylene-THF [extracellular] => 5,10-methylene-THF [boundary] | several | - | - | -
EX_mlthf[e]_REV: Exchange of 5,10-Methylenetetrahydrofolate (reversible) | 5,10-methylene-THF [boundary] => 5,10-methylene-THF [extracellular] | several | - | - | -
EX_ppp9[e]: Exchange of Protoporphyrin | protoporphyrin [extracellular] => protoporphyrin [boundary] | several | - | - | -
EX_ppp9[e]_REV: Exchange of Protoporphyrin (reversible) | protoporphyrin [boundary] => protoporphyrin [extracellular] | several | - | - | -
EX_aact[e]: Exchange of Ammonioacetone | aminoacetone [extracellular] => aminoacetone [boundary] | several | - | - | -
EX_aact[e]_REV: Exchange of Ammonioacetone (reversible) | aminoacetone [boundary] => aminoacetone [extracellular] | several | - | - | -
EX_CE2705[e]: Exchange of Quinonoid Dihydrobiopterin | quinonoid dihydrobiopterin [extracellular] => quinonoid dihydrobiopterin [boundary] | several | - | - | -
EX_CE2705[e]_REV: Exchange of Quinonoid Dihydrobiopterin (reversible) | quinonoid dihydrobiopterin [boundary] => quinonoid dihydrobiopterin [extracellular] | several | - | - | -
EX_selmeth[e]: Exchange of Selenomethionine | selenomethionine [extracellular] => selenomethionine [boundary] | several | - | - | -
EX_selmeth[e]_REV: Exchange of Selenomethionine (reversible) | selenomethionine [boundary] => selenomethionine [extracellular] | several | - | - | -
EX_N1aspmd[e]: Exchange of N(1)-Acetylspermidine | N1-acetylspermidine [extracellular] => N1-acetylspermidine [boundary] | several | - | - | -
EX_N1aspmd[e]_REV: Exchange of N(1)-Acetylspermidine (reversible) | N1-acetylspermidine [boundary] => N1-acetylspermidine [extracellular] | several | - | - | -
EX_1a25dhvitd3[e]: Exchange of Calcitriol | calcitriol [extracellular] => calcitriol [boundary] | several | - | - | -
EX_1a25dhvitd3[e]_REV: Exchange of Calcitriol (reversible) | calcitriol [boundary] => calcitriol [extracellular] | several | - | - | -
EX_coke[e]: Exchange of Cocaine | cocaine [extracellular] => cocaine [boundary] | several | - | - | -
EX_coke[e]_REV: Exchange of Cocaine (reversible) | cocaine [boundary] => cocaine [extracellular] | several | - | - | -
EX_dopa4glcur[e]: Exchange of Dopamine 4-O-Glucuronide | Dopamine-4-O-Glucuronide [extracellular] => Dopamine-4-O-Glucuronide [boundary] | several | - | - | -
EX_dopa4glcur[e]_REV: Exchange of Dopamine 4-O-Glucuronide  (reversible) | Dopamine-4-O-Glucuronide [boundary] => Dopamine-4-O-Glucuronide [extracellular] | several | - | - | -
EX_dopa3glcur[e]: Exchange of Dopamine 3-O-Glucuronide | Dopamine-3-O-Glucuronide [extracellular] => Dopamine-3-O-Glucuronide [boundary] | several | - | - | -
EX_dopa3glcur[e]_REV: Exchange of Dopamine 3-O-Glucuronide  (reversible) | Dopamine-3-O-Glucuronide [boundary] => Dopamine-3-O-Glucuronide [extracellular] | several | - | - | -
EX_gluside_hs[e]: Exchange/Demand Reaction | glucosylceramide pool [extracellular] => glucosylceramide pool [boundary] | several | - | - | -
EX_gluside_hs[e]_REV: Exchange/Demand Reaction (reversible) | glucosylceramide pool [boundary] => glucosylceramide pool [extracellular] | several | - | - | -
EX_gm3_hs[e]: Exchange/Demand Reaction | GM3 [extracellular] => GM3 [boundary] | several | - | - | -
EX_gm3_hs[e]_REV: Exchange/Demand Reaction (reversible) | GM3 [boundary] => GM3 [extracellular] | several | - | - | -
EX_cmpacna[e]: Exchange of CMP-N-Acetyl-Beta-Neuraminate | CMP-N-acetylneuraminate [extracellular] => CMP-N-acetylneuraminate [boundary] | several | - | - | -
EX_cmpacna[e]_REV: Exchange of CMP-N-Acetyl-Beta-Neuraminate  (reversible) | CMP-N-acetylneuraminate [boundary] => CMP-N-acetylneuraminate [extracellular] | several | - | - | -
EX_gd2_hs[e]: Exchange of Gd2 | GD2 [extracellular] => GD2 [boundary] | several | - | - | -
EX_gd2_hs[e]_REV: Exchange of Gd2  (reversible) | GD2 [boundary] => GD2 [extracellular] | several | - | - | -
EX_gd1a_hs[e]: Exchange of Gd1A | GD1a [extracellular] => GD1a [boundary] | several | - | - | -
EX_gd1a_hs[e]_REV: Exchange of Gd1A (reversible) | GD1a [boundary] => GD1a [extracellular] | several | - | - | -
EX_3hpvs[e]: exchange reaction for 3-hydroxy pravastatin in portal blood | 3'-S-hydroxy-pravastatin [extracellular] => 3'-S-hydroxy-pravastatin [boundary] | several | - | - | -
EX_3hpvs[e]_REV: exchange reaction for 3-hydroxy pravastatin in portal blood (reversible) | 3'-S-hydroxy-pravastatin [boundary] => 3'-S-hydroxy-pravastatin [extracellular] | several | - | - | -
EX_3hpvstet[e]: exchange reaction of 3-S-hydroxy-pravastatin-tetranor in hepatic vein | 3'-S-hydroxy-pravastatin-tetranor [extracellular] => 3'-S-hydroxy-pravastatin-tetranor [boundary] | several | - | - | -
EX_3hpvstet[e]_REV: exchange reaction of 3-S-hydroxy-pravastatin-tetranor in hepatic vein (reversible) | 3'-S-hydroxy-pravastatin-tetranor [boundary] => 3'-S-hydroxy-pravastatin-tetranor [extracellular] | several | - | - | -
EX_3ispvs[e]: exchange reaction for 3-alpha-iso-pravastatin in portal blood | 3-alpha-iso-pravastatin [extracellular] => 3-alpha-iso-pravastatin [boundary] | several | - | - | -
EX_3ispvs[e]_REV: exchange reaction for 3-alpha-iso-pravastatin in portal blood (reversible) | 3-alpha-iso-pravastatin [boundary] => 3-alpha-iso-pravastatin [extracellular] | several | - | - | -
EX_56dhpvs[e]: exchange reaction of 3-keto-5,6,-dihydroxy-pravastatin in hepatic vein | 3-keto-5,6,-dihydroxy-pravastatin [extracellular] => 3-keto-5,6,-dihydroxy-pravastatin [boundary] | several | - | - | -
EX_56dhpvs[e]_REV: exchange reaction of 3-keto-5,6,-dihydroxy-pravastatin in hepatic vein (reversible) | 3-keto-5,6,-dihydroxy-pravastatin [boundary] => 3-keto-5,6,-dihydroxy-pravastatin [extracellular] | several | - | - | -
EX_56eppvs[e]: exchange reaction of 5,6-epoxy-3-alpha-iso-pravastatin in hepatic vein | 5,6-epoxy-3-alpha-iso-pravastatin [extracellular] => 5,6-epoxy-3-alpha-iso-pravastatin [boundary] | several | - | - | -
EX_56eppvs[e]_REV: exchange reaction of 5,6-epoxy-3-alpha-iso-pravastatin in hepatic vein (reversible) | 5,6-epoxy-3-alpha-iso-pravastatin [boundary] => 5,6-epoxy-3-alpha-iso-pravastatin [extracellular] | several | - | - | -
EX_6epvs[e]: exchange reaction for 6-epi-pravastatin in portal blood | 6-epipravastatin [extracellular] => 6-epipravastatin [boundary] | several | - | - | -
EX_6epvs[e]_REV: exchange reaction for 6-epi-pravastatin in portal blood (reversible) | 6-epipravastatin [boundary] => 6-epipravastatin [extracellular] | several | - | - | -
EX_7hpvs[e]: exchange reaction of 7-hydroxy-3-alpha-iso-pravastatin in hepatic vein | 7-hydroxy-3-alpha-iso-pravastatin [extracellular] => 7-hydroxy-3-alpha-iso-pravastatin [boundary] | several | - | - | -
EX_7hpvs[e]_REV: exchange reaction of 7-hydroxy-3-alpha-iso-pravastatin in hepatic vein (reversible) | 7-hydroxy-3-alpha-iso-pravastatin [boundary] => 7-hydroxy-3-alpha-iso-pravastatin [extracellular] | several | - | - | -
EX_acmp[e]: exchange reaction for acetaminophen in small intestinal lumen | acetaminophen/paracetamol [extracellular] => acetaminophen/paracetamol [boundary] | several | - | - | -
EX_acmp[e]_REV: exchange reaction for acetaminophen in small intestinal lumen (reversible) | acetaminophen/paracetamol [boundary] => acetaminophen/paracetamol [extracellular] | several | - | - | -
EX_allop[e]: exchange reaction for allopurinol in intestinal lumen | allopurinol [extracellular] => allopurinol [boundary] | several | - | - | -
EX_allop[e]_REV: exchange reaction for allopurinol in intestinal lumen (reversible) | allopurinol [boundary] => allopurinol [extracellular] | several | - | - | -
EX_atvacid[e]: exchange reaction for atorvastatin in intestinal lumen | atorvastatin-acid [extracellular] => atorvastatin-acid [boundary] | several | - | - | -
EX_atvacid[e]_REV: exchange reaction for atorvastatin in intestinal lumen (reversible) | atorvastatin-acid [boundary] => atorvastatin-acid [extracellular] | several | - | - | -
EX_crvs[e]: exchange reaction for cerivastatin in intestinal lumen | cerivastatin [extracellular] => cerivastatin [boundary] | several | - | - | -
EX_crvs[e]_REV: exchange reaction for cerivastatin in intestinal lumen (reversible) | cerivastatin [boundary] => cerivastatin [extracellular] | several | - | - | -
EX_crvsm1[e]: exchange reaction for cerivastatin-M1 in hepatic vein | cerivastatin-M1 [extracellular] => cerivastatin-M1 [boundary] | several | - | - | -
EX_crvsm1[e]_REV: exchange reaction for cerivastatin-M1 in hepatic vein (reversible) | cerivastatin-M1 [boundary] => cerivastatin-M1 [extracellular] | several | - | - | -
EX_crvsm23[e]: exchange reaction for cerivastatin-M23 in hepatic vein | cerivastatin-M23 [extracellular] => cerivastatin-M23 [boundary] | several | - | - | -
EX_crvsm23[e]_REV: exchange reaction for cerivastatin-M23 in hepatic vein (reversible) | cerivastatin-M23 [boundary] => cerivastatin-M23 [extracellular] | several | - | - | -
EX_crvsm24[e]: exchange reaction for cerivastatin-M24 in hepatic vein | cerivastatin-M24 [extracellular] => cerivastatin-M24 [boundary] | several | - | - | -
EX_crvsm24[e]_REV: exchange reaction for cerivastatin-M24 in hepatic vein (reversible) | cerivastatin-M24 [boundary] => cerivastatin-M24 [extracellular] | several | - | - | -
EX_dspvs[e]: exchange reaction of desacyl dehydro-pravastatin in hepatic vein | desacyl dehydro-pravastatin [extracellular] => desacyl dehydro-pravastatin [boundary] | several | - | - | -
EX_dspvs[e]_REV: exchange reaction of desacyl dehydro-pravastatin in hepatic vein (reversible) | desacyl dehydro-pravastatin [boundary] => desacyl dehydro-pravastatin [extracellular] | several | - | - | -
EX_fvs[e]: exchange reaction for fluvastatin in intestinal lumen | fluvastatin [extracellular] => fluvastatin [boundary] | several | - | - | -
EX_fvs[e]_REV: exchange reaction for fluvastatin in intestinal lumen (reversible) | fluvastatin [boundary] => fluvastatin [extracellular] | several | - | - | -
EX_ibup_R[e]: exchange reaction for ibuprofen_R in intestinal lumen | ibuprofen-R [extracellular] => ibuprofen-R [boundary] | several | - | - | -
EX_ibup_R[e]_REV: exchange reaction for ibuprofen_R in intestinal lumen (reversible) | ibuprofen-R [boundary] => ibuprofen-R [extracellular] | several | - | - | -
EX_ndersv[e]: exchange reaction for N-desmethyl-rosuvastatin in bile | N-desmethyl-rosuvastatin [extracellular] => N-desmethyl-rosuvastatin [boundary] | several | - | - | -
EX_ndersv[e]_REV: exchange reaction for N-desmethyl-rosuvastatin in bile (reversible) | N-desmethyl-rosuvastatin [boundary] => N-desmethyl-rosuvastatin [extracellular] | several | - | - | -
EX_ptvst[e]: exchange reaction for pitavastatin in intestinal lumen | pitavastatin [extracellular] => pitavastatin [boundary] | several | - | - | -
EX_ptvst[e]_REV: exchange reaction for pitavastatin in intestinal lumen (reversible) | pitavastatin [boundary] => pitavastatin [extracellular] | several | - | - | -
EX_pvs[e]: exchange reaction for pravastatin in intestinal lumen | pravastatin [extracellular] => pravastatin [boundary] | several | - | - | -
EX_pvs[e]_REV: exchange reaction for pravastatin in intestinal lumen (reversible) | pravastatin [boundary] => pravastatin [extracellular] | several | - | - | -
EX_pvsgluc[e]: exchange reaction of pravastatin glucuronide in hepatic vein | pravastatin glucuronide [extracellular] => pravastatin glucuronide [boundary] | several | - | - | -
EX_pvsgluc[e]_REV: exchange reaction of pravastatin glucuronide in hepatic vein (reversible) | pravastatin glucuronide [boundary] => pravastatin glucuronide [extracellular] | several | - | - | -
EX_rsv[e]: exchange reaction for rosuvastatin in intestinal lumen | rosuvastatin [extracellular] => rosuvastatin [boundary] | several | - | - | -
EX_rsv[e]_REV: exchange reaction for rosuvastatin in intestinal lumen (reversible) | rosuvastatin [boundary] => rosuvastatin [extracellular] | several | - | - | -
EX_rsvlac[e]: exchange reaction for rosuvastatin-5S-lactone in bile | rosuvastatin-5S-lactone [extracellular] => rosuvastatin-5S-lactone [boundary] | several | - | - | -
EX_rsvlac[e]_REV: exchange reaction for rosuvastatin-5S-lactone in bile (reversible) | rosuvastatin-5S-lactone [boundary] => rosuvastatin-5S-lactone [extracellular] | several | - | - | -
EX_sulpacmp[e]: exchange reaction for acetaminophen-sulphate in hepatic vein | sulphate-conjugate-acetaminophen [extracellular] => sulphate-conjugate-acetaminophen [boundary] | several | - | - | -
EX_sulpacmp[e]_REV: exchange reaction for acetaminophen-sulphate in hepatic vein (reversible) | sulphate-conjugate-acetaminophen [boundary] => sulphate-conjugate-acetaminophen [extracellular] | several | - | - | -
EX_tripvs[e]: exchange reaction of triol metabolite of pravastatin in hepatic vein | triol metabolite of pravastatin [extracellular] => triol metabolite of pravastatin [boundary] | several | - | - | -
EX_tripvs[e]_REV: exchange reaction of triol metabolite of pravastatin in hepatic vein (reversible) | triol metabolite of pravastatin [boundary] => triol metabolite of pravastatin [extracellular] | several | - | - | -
EX_M02956[e] | TAG-chylomicron pool [extracellular] => TAG-chylomicron pool [boundary] | several | - | - | -
EX_M02956[e]_REV: EX_M02956[e] (reversible) | TAG-chylomicron pool [boundary] => TAG-chylomicron pool [extracellular] | several | - | - | -
EX_M00234[e] | 1,2-diacylglycerol-chylomicron pool [extracellular] => 1,2-diacylglycerol-chylomicron pool [boundary] | several | - | - | -
EX_M00234[e]_REV: EX_M00234[e] (reversible) | 1,2-diacylglycerol-chylomicron pool [boundary] => 1,2-diacylglycerol-chylomicron pool [extracellular] | several | - | - | -
EX_M01807[e] | fatty acid-chylomicron pool [extracellular] => fatty acid-chylomicron pool [boundary] | several | - | - | -
EX_M01807[e]_REV: EX_M01807[e] (reversible) | fatty acid-chylomicron pool [boundary] => fatty acid-chylomicron pool [extracellular] | several | - | - | -
EX_M00503[e] | 1-acylglycerol-chylomicron pool [extracellular] => 1-acylglycerol-chylomicron pool [boundary] | several | - | - | -
EX_M00503[e]_REV: EX_M00503[e] (reversible) | 1-acylglycerol-chylomicron pool [boundary] => 1-acylglycerol-chylomicron pool [extracellular] | several | - | - | -
EX_M00241[e] | 1,2-diacylglycerol-VLDL pool [extracellular] => 1,2-diacylglycerol-VLDL pool [boundary] | several | - | - | -
EX_M00241[e]_REV: EX_M00241[e] (reversible) | 1,2-diacylglycerol-VLDL pool [boundary] => 1,2-diacylglycerol-VLDL pool [extracellular] | several | - | - | -
EX_M01820[e] | fatty acid-VLDL pool [extracellular] => fatty acid-VLDL pool [boundary] | several | - | - | -
EX_M01820[e]_REV: EX_M01820[e] (reversible) | fatty acid-VLDL pool [boundary] => fatty acid-VLDL pool [extracellular] | several | - | - | -
EX_M00510[e] | 1-acylglycerol-VLDL pool [extracellular] => 1-acylglycerol-VLDL pool [boundary] | several | - | - | -
EX_M00510[e]_REV: EX_M00510[e] (reversible) | 1-acylglycerol-VLDL pool [boundary] => 1-acylglycerol-VLDL pool [extracellular] | several | - | - | -
EX_M00003[e] | (10Z)-heptadecenoic acid [extracellular] => (10Z)-heptadecenoic acid [boundary] | several | - | - | -
EX_M00003[e]_REV: EX_M00003[e] (reversible) | (10Z)-heptadecenoic acid [boundary] => (10Z)-heptadecenoic acid [extracellular] | several | - | - | -
EX_M00008[e] | (11Z,14Z)-eicosadienoic acid [extracellular] => (11Z,14Z)-eicosadienoic acid [boundary] | several | - | - | -
EX_M00008[e]_REV: EX_M00008[e] (reversible) | (11Z,14Z)-eicosadienoic acid [boundary] => (11Z,14Z)-eicosadienoic acid [extracellular] | several | - | - | -
EX_M00010[e] | (11Z,14Z,17Z)-eicosatrienoic acid [extracellular] => (11Z,14Z,17Z)-eicosatrienoic acid [boundary] | several | - | - | -
EX_M00010[e]_REV: EX_M00010[e] (reversible) | (11Z,14Z,17Z)-eicosatrienoic acid [boundary] => (11Z,14Z,17Z)-eicosatrienoic acid [extracellular] | several | - | - | -
EX_M00017[e] | (13Z)-eicosenoic acid [extracellular] => (13Z)-eicosenoic acid [boundary] | several | - | - | -
EX_M00017[e]_REV: EX_M00017[e] (reversible) | (13Z)-eicosenoic acid [boundary] => (13Z)-eicosenoic acid [extracellular] | several | - | - | -
EX_M00019[e] | (13Z)-octadecenoic acid [extracellular] => (13Z)-octadecenoic acid [boundary] | several | - | - | -
EX_M00019[e]_REV: EX_M00019[e] (reversible) | (13Z)-octadecenoic acid [boundary] => (13Z)-octadecenoic acid [extracellular] | several | - | - | -
EX_M00021[e] | (13Z,16Z)-docosadienoic acid [extracellular] => (13Z,16Z)-docosadienoic acid [boundary] | several | - | - | -
EX_M00021[e]_REV: EX_M00021[e] (reversible) | (13Z,16Z)-docosadienoic acid [boundary] => (13Z,16Z)-docosadienoic acid [extracellular] | several | - | - | -
EX_M00115[e] | (7Z)-octadecenoic acid [extracellular] => (7Z)-octadecenoic acid [boundary] | several | - | - | -
EX_M00115[e]_REV: EX_M00115[e] (reversible) | (7Z)-octadecenoic acid [boundary] => (7Z)-octadecenoic acid [extracellular] | several | - | - | -
EX_M00117[e] | (7Z)-tetradecenoic acid [extracellular] => (7Z)-tetradecenoic acid [boundary] | several | - | - | -
EX_M00117[e]_REV: EX_M00117[e] (reversible) | (7Z)-tetradecenoic acid [boundary] => (7Z)-tetradecenoic acid [extracellular] | several | - | - | -
EX_M00260[e] | 10,13,16,19-docosatetraenoic acid [extracellular] => 10,13,16,19-docosatetraenoic acid [boundary] | several | - | - | -
EX_M00260[e]_REV: EX_M00260[e] (reversible) | 10,13,16,19-docosatetraenoic acid [boundary] => 10,13,16,19-docosatetraenoic acid [extracellular] | several | - | - | -
EX_M00265[e] | 10,13,16-docosatriynoic acid [extracellular] => 10,13,16-docosatriynoic acid [boundary] | several | - | - | -
EX_M00265[e]_REV: EX_M00265[e] (reversible) | 10,13,16-docosatriynoic acid [boundary] => 10,13,16-docosatriynoic acid [extracellular] | several | - | - | -
EX_M00315[e] | 12,15,18,21-tetracosatetraenoic acid [extracellular] => 12,15,18,21-tetracosatetraenoic acid [boundary] | several | - | - | -
EX_M00315[e]_REV: EX_M00315[e] (reversible) | 12,15,18,21-tetracosatetraenoic acid [boundary] => 12,15,18,21-tetracosatetraenoic acid [extracellular] | several | - | - | -
EX_M00341[e] | 13,16,19-docosatrienoic acid [extracellular] => 13,16,19-docosatrienoic acid [boundary] | several | - | - | -
EX_M00341[e]_REV: EX_M00341[e] (reversible) | 13,16,19-docosatrienoic acid [boundary] => 13,16,19-docosatrienoic acid [extracellular] | several | - | - | -
EX_M01197[e] | 7-palmitoleic acid [extracellular] => 7-palmitoleic acid [boundary] | several | - | - | -
EX_M01197[e]_REV: EX_M01197[e] (reversible) | 7-palmitoleic acid [boundary] => 7-palmitoleic acid [extracellular] | several | - | - | -
EX_M01207[e] | 8,11-eicosadienoic acid [extracellular] => 8,11-eicosadienoic acid [boundary] | several | - | - | -
EX_M01207[e]_REV: EX_M01207[e] (reversible) | 8,11-eicosadienoic acid [boundary] => 8,11-eicosadienoic acid [extracellular] | several | - | - | -
EX_M01235[e] | 9-eicosenoic acid [extracellular] => 9-eicosenoic acid [boundary] | several | - | - | -
EX_M01235[e]_REV: EX_M01235[e] (reversible) | 9-eicosenoic acid [boundary] => 9-eicosenoic acid [extracellular] | several | - | - | -
EX_M01238[e] | 9-heptadecylenic acid [extracellular] => 9-heptadecylenic acid [boundary] | several | - | - | -
EX_M01238[e]_REV: EX_M01238[e] (reversible) | 9-heptadecylenic acid [boundary] => 9-heptadecylenic acid [extracellular] | several | - | - | -
EX_M01582[e] | cis-cetoleic acid [extracellular] => cis-cetoleic acid [boundary] | several | - | - | -
EX_M01582[e]_REV: EX_M01582[e] (reversible) | cis-cetoleic acid [boundary] => cis-cetoleic acid [extracellular] | several | - | - | -
EX_M02053[e] | henicosanoic acid [extracellular] => henicosanoic acid [boundary] | several | - | - | -
EX_M02053[e]_REV: EX_M02053[e] (reversible) | henicosanoic acid [boundary] => henicosanoic acid [extracellular] | several | - | - | -
EX_M02457[e] | mead acid [extracellular] => mead acid [boundary] | several | - | - | -
EX_M02457[e]_REV: EX_M02457[e] (reversible) | mead acid [boundary] => mead acid [extracellular] | several | - | - | -
EX_M02613[e] | nonadecylic acid [extracellular] => nonadecylic acid [boundary] | several | - | - | -
EX_M02613[e]_REV: EX_M02613[e] (reversible) | nonadecylic acid [boundary] => nonadecylic acid [extracellular] | several | - | - | -
EX_M02745[e] | physeteric acid [extracellular] => physeteric acid [boundary] | several | - | - | -
EX_M02745[e]_REV: EX_M02745[e] (reversible) | physeteric acid [boundary] => physeteric acid [extracellular] | several | - | - | -
EX_M03045[e] | tricosanoic acid [extracellular] => tricosanoic acid [boundary] | several | - | - | -
EX_M03045[e]_REV: EX_M03045[e] (reversible) | tricosanoic acid [boundary] => tricosanoic acid [extracellular] | several | - | - | -
EX_M03051[e] | tridecylic acid [extracellular] => tridecylic acid [boundary] | several | - | - | -
EX_M03051[e]_REV: EX_M03051[e] (reversible) | tridecylic acid [boundary] => tridecylic acid [extracellular] | several | - | - | -
EX_M03153[e] | ximenic acid [extracellular] => ximenic acid [boundary] | several | - | - | -
EX_M03153[e]_REV: EX_M03153[e] (reversible) | ximenic acid [boundary] => ximenic acid [extracellular] | several | - | - | -
EX_h2co3[e] | carbonate [extracellular] => carbonate [boundary] | several | - | - | -
EX_h2co3[e]_REV: EX_h2co3[e] (reversible) | carbonate [boundary] => carbonate [extracellular] | several | - | - | -
EX_M02446[e] | maltoheptaose [extracellular] => maltoheptaose [boundary] | several | - | - | -
EX_M02446[e]_REV: EX_M02446[e] (reversible) | maltoheptaose [boundary] => maltoheptaose [extracellular] | several | - | - | -
EX_M02447[e] | maltohexaose [extracellular] => maltohexaose [boundary] | several | - | - | -
EX_M02447[e]_REV: EX_M02447[e] (reversible) | maltohexaose [boundary] => maltohexaose [extracellular] | several | - | - | -
EX_M02449[e] | maltopentaose [extracellular] => maltopentaose [boundary] | several | - | - | -
EX_M02449[e]_REV: EX_M02449[e] (reversible) | maltopentaose [boundary] => maltopentaose [extracellular] | several | - | - | -
EX_M02451[e] | maltotetraose [extracellular] => maltotetraose [boundary] | several | - | - | -
EX_M02451[e]_REV: EX_M02451[e] (reversible) | maltotetraose [boundary] => maltotetraose [extracellular] | several | - | - | -
EX_M02035[e] | guanidine [extracellular] => guanidine [boundary] | several | - | - | -
EX_M02035[e]_REV: EX_M02035[e] (reversible) | guanidine [boundary] => guanidine [extracellular] | several | - | - | -
EX_M02467[e] | metformin [extracellular] => metformin [boundary] | several | - | - | -
EX_M02467[e]_REV: EX_M02467[e] (reversible) | metformin [boundary] => metformin [extracellular] | several | - | - | -
HMR_10011 | fatty acid-LD-PE pool [extracellular] => fatty acid-LD-PE pool [boundary] | several | - | - | -
HMR_10011_REV: (reversible) | fatty acid-LD-PE pool [boundary] => fatty acid-LD-PE pool [extracellular] | several | - | - | -